One subsystem of 1089544.3 (emmamglass/ProbioticsAndWomensHealth), a genome-scale metabolic model of Amycolatopsis benzoatilytica AK 16/65: 13 reactions and 33 genes.
The model file names no subsystems; reactions are grouped by the subsystem or pathway that their identifiers have in BiGG, VMH, KEGG or MetaCyc, so a group may be only a fragment of its pathway.
Identifiers like rfs:C1I64_00535 are KEGG genes, often of other species, which seem to stand in for this genome's matching genes.

- 5-Amino-6--5-phosphoribitylaminouracil + H2O => 4--1-D-Ribitylamino-5-aminouracil + Phosphate in the cytosol. 5-amino-6-(5-phosphoribitylamino)uracil phosphatase (EC 3.1.3.-, 3.1.3.104), encoded by rfs:C1I64_00535 or erm:EYR00_04730 or spae:E2C16_09700 or srw:TUE45_00029.
- 4--1-D-Ribitylamino-5-aminouracil + 3-4-dihydroxy-2-butanone4-phosphate => 2 H2O + Phosphate + H+ + 6-7-Dimethyl-8--1-D-ribityllumazine in the cytosol. 5-amino-6-(D-ribitylamino)uracil butanedionetransferase (EC 2.5.1.78), encoded by amyc:CU254_11610.
- 2 6-7-Dimethyl-8--1-D-ribityllumazine + H+ => Riboflavin + 4--1-D-Ribitylamino-5-aminouracil in the cytosol. 6,7-Dimethyl-8-(1-D-ribityl)lumazine:6,7-dimethyl-8-(1-D-ribityl) (EC 2.5.1.9), encoded by amyc:CU254_11600.
- Riboflavin + ATP <=> ADP + FMN in the cytosol. ATP:riboflavin 5'-phosphotransferase (EC 2.7.1.26), encoded by amyc:CU254_10425 or sbr:SY1_23010 or pak:HMPREF0675_3064 or clo:HMPREF0868_0253 or amyc:CU254_24925.
- ATP + FMN => PPi + FAD in the cytosol. ATP:FMN adenylyltransferase (EC 2.7.7.2), encoded by amyc:CU254_10425 or sbr:SY1_23010 or clo:HMPREF0868_0253 or mig:Metig_0700 or amyc:CU254_24925.
- H2O + FMN => Phosphate + H+ + Riboflavin in the cytosol. Fmn Hydrolase (EC 3.1.3.-, 3.1.3.102, 3.1.3.2), encoded by vsc:VSVS12_01096 or pak:HMPREF0675_3064 or erm:EYR00_04730 or srw:TUE45_00029.
- 3 H2O + GTP => Formate + 2,5-Diamino-6-(5'-phosphoribosylamino)-4-pyrimidineone + PPi + 3 H+ in the cytosol. GTP 7,8-8,9-dihydrolase (diphosphate-forming) (EC 3.5.4.25), encoded by vex:VEA_000986 or amq:AMETH_4636 or arn:CGK93_10245 or rrz:CS378_24530 or amyc:CU254_11605 or aoi:AORI_1320 or amyc:CU254_21320.
- H2O + H+ + 2,5-Diamino-6-(5'-phosphoribosylamino)-4-pyrimidineone => 5-Amino-6--5-phosphoribosylaminouracil + NH3 in the cytosol. 2,5-Diamino-6-hydroxy-4-(5-phosphoribosylamino)-pyrimidine 2-aminohydrolase (EC 3.5.4.26), encoded by cga:Celgi_1768 or rgi:RGI145_06220 or bfa:Bfae_00060 or tsm:ASU32_14160 or mlu:Mlut_10850 or tez:BKM78_09610 or pacd:EGX94_12105 or sphi:TS85_19800.
- NADP + 5-Amino-6--5-phosphoribitylaminouracil <=> NADPH + H+ + 5-Amino-6--5-phosphoribosylaminouracil in the cytosol. 5-Amino-6-(5-Phosphoribitylamino)Uracil:Nadp+ 1'-Oxidoreductase (EC 1.1.1.193), encoded by cga:Celgi_1768 or sco:SCO6058 or rgi:RGI145_06220 or bfa:Bfae_00060 or tsm:ASU32_14160 or mlu:Mlut_10850 or psuu:Psuf_085290 or tez:BKM78_09610 or pacd:EGX94_12105 or sphi:TS85_19800.
- NADH + H+ + 2,5-Diamino-6-(5'-phosphoribosylamino)-4-pyrimidineone <=> 2,5-diamino-6-ribitylamino-4(3H)-pyrimidinone 5'-phosphate + NAD in the cytosol. 2,5-Diamino-6-(5-Phospho-D-Ribitylamino)Pyrimidin-4(3H)-One:Nad+ 1'-Oxidoreductase (EC 1.1.1.302), encoded by mma:MM_1058 or kfl:Kfla_2502.
- NADPH + H+ + 2,5-Diamino-6-(5'-phosphoribosylamino)-4-pyrimidineone <=> NADP + 2,5-diamino-6-ribitylamino-4(3H)-pyrimidinone 5'-phosphate in the cytosol. 2,5-Diamino-6-(5-Phospho-D-Ribitylamino)Pyrimidin-4(3H)-One:Nadp+ 1'-Oxidoreductase (EC 1.1.1.302), encoded by mma:MM_1058 or kfl:Kfla_2502.
- D-Ribulose5-phosphate => 3-4-dihydroxy-2-butanone4-phosphate + Formate + H+ in the cytosol. 3,4-Dihydroxy-2-butanone 4-phosphate synthase (EC 4.1.99.12), encoded by mdx:BTO20_16680 or amq:AMETH_4636 or rrz:CS378_24530 or amyc:CU254_11605 or aoi:AORI_1320.
- O2 + 2 Quinol => 2 Chinone + 2 H2O in the cytosol. Hydroquinone:oxygen oxidoreductase (EC 1.14.18.1), no gene assigned.

Genes: rfs:C1I64_00535, erm:EYR00_04730, spae:E2C16_09700, srw:TUE45_00029, vex:VEA_000986, amq:AMETH_4636, arn:CGK93_10245, rrz:CS378_24530, amyc:CU254_11605, aoi:AORI_1320, amyc:CU254_21320, cga:Celgi_1768, rgi:RGI145_06220, bfa:Bfae_00060, tsm:ASU32_14160, mlu:Mlut_10850, tez:BKM78_09610, pacd:EGX94_12105, sphi:TS85_19800, sco:SCO6058, psuu:Psuf_085290, mdx:BTO20_16680, amyc:CU254_10425, sbr:SY1_23010, pak:HMPREF0675_3064, clo:HMPREF0868_0253, amyc:CU254_24925, mig:Metig_0700, vsc:VSVS12_01096, amyc:CU254_11600, mma:MM_1058, kfl:Kfla_2502, amyc:CU254_11610

Subsystem: Riboflavin metabolism